Exopolysaccharide biosynthesis - Bacillus velezensis AS43.3
KEGG pathway bamp00543
Organism: Bacillus velezensis AS43.3 (Prokaryotes > Bacteria > Bacilli > Bacillus)
Projected from a reference pathway through KEGG orthologs, so not all of it need apply to this organism.
Class: Metabolism > Glycan biosynthesis and metabolism

Extracellular polysaccharides or exopolysaccharides (EPS) are diverse macromolecules synthesized by microorganisms and secreted into the surrounding environment. Major parts of biofilms for bacterial communities are formed by exopolysaccharides, such as colonic acid, alginate, Psl polysaccharide, poly-N-acetyl-glucosamine and vibrio polysaccharide. Other examples of EPSs include amylovoran and stewartan in plant-pathogenic bacteria, as well as industrially used xanthan.

Genes:
- B938_16780: UDP-N-acetylglucosamine:undecaprenyl-P N-acetylglucosaminyl-1-P transferase [K02851; EC 2.7.8.33, 2.7.8.35]
- B938_00480: serine O-acetyltransferase [K00640; EC 2.3.1.30]
